A KEGG organism pathway
Organism: Enterobacter sp. E20 (Prokaryotes > Bacteria > Enterobacteria > Enterobacter)
Projected from a reference pathway through KEGG orthologs, so not all of it need apply to this organism.
Only part of this genome's gene assignments is listed here. (part 1 of 2)

Reaction sequence 1 (genes listed for only part of it):
1) L-Glutamate <=> L-Glutamyl-tRNA(Glu). tRNA(Glu) + L-Glutamate + ATP <=> L-Glutamyl-tRNA(Glu) + Diphosphate + AMP (R05578, EC 6.1.1.17). Catalysed by glutamyl-tRNA synthetase: gltX (NI40_016000).
2) L-Glutamyl-tRNA(Glu) <=> (S)-4-Amino-5-oxopentanoate. L-Glutamyl-tRNA(Glu) + NADPH + H+ <=> (S)-4-Amino-5-oxopentanoate + tRNA(Glu) + NADP+ (R04109, EC 1.2.1.70). Catalysed by glutamyl-tRNA reductase: hemA (NI40_013035).
3) (S)-4-Amino-5-oxopentanoate <=> 5-Aminolevulinate. 5-Aminolevulinate <=> (S)-4-Amino-5-oxopentanoate (R02272, EC 5.4.3.8). Catalysed by glutamate-1-semialdehyde 2,1-aminomutase: NI40_003800.
4) 5-Aminolevulinate <=> Porphobilinogen. 2 5-Aminolevulinate <=> Porphobilinogen + 2 H2O (R00036, EC 4.2.1.24). Catalysed by porphobilinogen synthase: NI40_004325.
5) Porphobilinogen <=> Hydroxymethylbilane. 4 Porphobilinogen + H2O <=> Hydroxymethylbilane + 4 Ammonia (R00084, EC 2.5.1.61). Catalysed by hydroxymethylbilane synthase: hemC (NI40_021360).
6) Hydroxymethylbilane <=> Uroporphyrinogen III. Hydroxymethylbilane <=> Uroporphyrinogen III + H2O (R03165, EC 4.2.1.75). Catalysed by uroporphyrinogen-III synthase: hemD (NI40_021365).
7) Uroporphyrinogen III <=> Coproporphyrinogen III. Uroporphyrinogen III <=> Coproporphyrinogen III + 4 CO2 (R03197, EC 4.1.1.37). Catalysed by uroporphyrinogen decarboxylase: hemE (NI40_001035).
8) Coproporphyrinogen III <=> Protoporphyrinogen IX. Coproporphyrinogen III + 2 S-Adenosyl-L-methionine <=> Protoporphyrinogen IX + 2 CO2 + 2 L-Methionine + 2 5'-Deoxyadenosine (R06895, EC 1.3.98.3). Catalysed by oxygen-independent coproporphyrinogen III oxidase: NI40_021995.
9) Protoporphyrinogen IX <=> Protoporphyrin. Protoporphyrinogen IX + 3 Quinone <=> Protoporphyrin + 3 Hydroquinone (R09489, EC 1.3.5.3). Catalysed by menaquinone-dependent protoporphyrinogen oxidase: hemG (NI40_021160).
10) Protoporphyrin <=> Heme. Reaction R00310.

Reaction sequence 2 (genes listed for only part of it):
1) GTP <=> 2,5-Diamino-6-(5-phospho-D-ribosylamino)pyrimidin-4(3H)-one. GTP + 4 H2O <=> Formate + 2,5-Diamino-6-(5-phospho-D-ribosylamino)pyrimidin-4(3H)-one + 2 Orthophosphate (R00425, EC 3.5.4.25). Catalysed by GTP cyclohydrolase II: ribA (NI40_012630).
2) 2,5-Diamino-6-(5-phospho-D-ribosylamino)pyrimidin-4(3H)-one <=> 5-Amino-6-(5'-phosphoribosylamino)uracil. 2,5-Diamino-6-(5-phospho-D-ribosylamino)pyrimidin-4(3H)-one + H2O <=> 5-Amino-6-(5'-phosphoribosylamino)uracil + Ammonia (R03459, EC 3.5.4.26). Catalysed by diaminohydroxyphosphoribosylaminopyrimidine deaminase / 5-amino-6-(5-phosphoribosylamino)uracil reductase: ribD (NI40_004550).
3) 5-Amino-6-(5'-phosphoribosylamino)uracil <=> 5-Amino-6-(5'-phospho-D-ribitylamino)uracil. 5-Amino-6-(5'-phospho-D-ribitylamino)uracil + NADP+ <=> 5-Amino-6-(5'-phosphoribosylamino)uracil + NADPH + H+ (R03458, EC 1.1.1.193). Catalysed by diaminohydroxyphosphoribosylaminopyrimidine deaminase / 5-amino-6-(5-phosphoribosylamino)uracil reductase: ribD.
4) 5-Amino-6-(5'-phospho-D-ribitylamino)uracil <=> 5-Amino-6-(1-D-ribitylamino)uracil. Reaction R07280.
5) New starting compound: D-Ribulose 5-phosphate <=> L-3,4-Dihydroxybutan-2-one 4-phosphate. D-Ribulose 5-phosphate <=> L-3,4-Dihydroxybutan-2-one 4-phosphate + Formate (R07281, EC 4.1.99.12). Catalysed by 3,4-dihydroxy 2-butanone 4-phosphate synthase: ribB (NI40_018960).
6) 5-Amino-6-(1-D-ribitylamino)uracil + L-3,4-Dihydroxybutan-2-one 4-phosphate <=> 6,7-Dimethyl-8-(D-ribityl)lumazine. 5-Amino-6-(1-D-ribitylamino)uracil + L-3,4-Dihydroxybutan-2-one 4-phosphate <=> 6,7-Dimethyl-8-(D-ribityl)lumazine + 2 H2O + Orthophosphate (R04457, EC 2.5.1.78). Catalysed by 6,7-dimethyl-8-ribityllumazine synthase: ribH (NI40_004555).
7) 6,7-Dimethyl-8-(D-ribityl)lumazine <=> Riboflavin. Reaction R00066.
8) Riboflavin <=> FMN. ATP + Riboflavin <=> ADP + FMN (R00549, EC 2.7.1.26). Catalysed by riboflavin kinase / FMN adenylyltransferase: NI40_003260.
9) FMN <=> FAD. ATP + FMN <=> Diphosphate + FAD (R00161, EC 2.7.7.2). Catalysed by riboflavin kinase / FMN adenylyltransferase: NI40_003260.

Reaction sequence 3:
1) Acetyl-CoA + Oxaloacetate <=> Citrate. Citrate + CoA <=> Acetyl-CoA + H2O + Oxaloacetate (R00351, EC 2.3.3.1). Catalysed by citrate synthase: gltA (NI40_006025).
2) Citrate <=> cis-Aconitate. Citrate <=> cis-Aconitate + H2O (R01325, EC 4.2.1.3). Catalysed by aconitate hydratase: NI40_012635; aconitate hydratase 2 / 2-methylisocitrate dehydratase: NI40_003660.
3) cis-Aconitate <=> Isocitrate. Isocitrate <=> cis-Aconitate + H2O (R01900, EC 4.2.1.3). Catalysed by aconitate hydratase: NI40_012635; aconitate hydratase 2 / 2-methylisocitrate dehydratase: NI40_003660.
4) Isocitrate <=> Glyoxylate. Isocitrate <=> Succinate + Glyoxylate (R00479, EC 4.1.3.1). Catalysed by isocitrate/methylisocitrate lyase: NI40_001095.
5) Acetyl-CoA + Glyoxylate <=> (S)-Malate. (S)-Malate + CoA <=> Acetyl-CoA + H2O + Glyoxylate (R00472, EC 2.3.3.9). Catalysed by malate synthase: NI40_001090.
6) (S)-Malate <=> Oxaloacetate. (S)-Malate + NAD+ <=> Oxaloacetate + NADH + H+ (R00342, EC 1.1.1.37). Catalysed by malate dehydrogenase: NI40_019945.

Reaction sequence 4 (genes listed for only part of it):
1) 5-Phospho-alpha-D-ribose 1-diphosphate <=> 1-(5-Phospho-D-ribosyl)-ATP. 1-(5-Phospho-D-ribosyl)-ATP + Diphosphate <=> ATP + 5-Phospho-alpha-D-ribose 1-diphosphate (R01071, EC 2.4.2.17). Catalysed by ATP phosphoribosyltransferase: hisG (NI40_014455).
2) 1-(5-Phospho-D-ribosyl)-ATP <=> Phosphoribosyl-AMP. Reaction R04035.
3) Phosphoribosyl-AMP <=> 5-(5-Phospho-D-ribosylaminoformimino)-1-(5-phosphoribosyl)-imidazole-4-carboxamide. Reaction R04037.
4) 5-(5-Phospho-D-ribosylaminoformimino)-1-(5-phosphoribosyl)-imidazole-4-carboxamide <=> N-(5'-Phospho-D-1'-ribulosylformimino)-5-amino-1-(5''-phospho-D-ribosyl)-4-imidazolecarboxamide. Reaction R04640.
5) N-(5'-Phospho-D-1'-ribulosylformimino)-5-amino-1-(5''-phospho-D-ribosyl)-4-imidazolecarboxamide <=> D-erythro-1-(Imidazol-4-yl)glycerol 3-phosphate. N-(5'-Phospho-D-1'-ribulosylformimino)-5-amino-1-(5''-phospho-D-ribosyl)-4-imidazolecarboxamide + L-Glutamine <=> D-erythro-1-(Imidazol-4-yl)glycerol 3-phosphate + 1-(5'-Phosphoribosyl)-5-amino-4-imidazolecarboxamide + L-Glutamate (R04558, EC 4.3.2.10). Catalysed by imidazole glycerol-phosphate synthase subunit HisF: NI40_014485; imidazole glycerol-phosphate synthase subunit HisH: hisH (NI40_014475).
6) D-erythro-1-(Imidazol-4-yl)glycerol 3-phosphate <=> 3-(Imidazol-4-yl)-2-oxopropyl phosphate. Reaction R03457.
7) 3-(Imidazol-4-yl)-2-oxopropyl phosphate <=> L-Histidinol phosphate. L-Histidinol phosphate + 2-Oxoglutarate <=> 3-(Imidazol-4-yl)-2-oxopropyl phosphate + L-Glutamate (R03243, EC 2.6.1.9). Catalysed by histidinol-phosphate aminotransferase: NI40_014465.
8) L-Histidinol phosphate <=> L-Histidinol. Reaction R03013.
9) L-Histidinol <=> L-Histidinal. L-Histidinol + NAD+ <=> L-Histidinal + NADH + H+ (R03012, EC 1.1.1.23). Catalysed by histidinol dehydrogenase: hisD (NI40_014460).
10) L-Histidinal <=> L-Histidine. L-Histidinal + H2O + NAD+ <=> L-Histidine + NADH + H+ (R01163, EC 1.1.1.23). Catalysed by histidinol dehydrogenase: hisD.

Reaction sequence 5 (genes listed for only part of it):
1) Chorismate <=> 4-Hydroxybenzoate. 4-Hydroxybenzoate + Pyruvate <=> Chorismate (R01302, EC 4.1.3.40). Catalysed by chorismate lyase: ubiC (NI40_001210).
2) 4-Hydroxybenzoate + all-trans-Polyprenyl diphosphate <=> 4-Hydroxy-3-polyprenylbenzoate. all-trans-Polyprenyl diphosphate + 4-Hydroxybenzoate <=> 4-Hydroxy-3-polyprenylbenzoate + Diphosphate (R05000, EC 2.5.1.39). Catalysed by 4-hydroxybenzoate polyprenyltransferase: ubiA (NI40_001215).
3) 4-Hydroxy-3-polyprenylbenzoate <=> 2-Polyprenylphenol. 2-Polyprenylphenol + CO2 <=> 4-Hydroxy-3-polyprenylbenzoate (R04985, EC 4.1.1.98). Catalysed by 4-hydroxy-3-polyprenylbenzoate decarboxylase: NI40_021195.
4) 2-Polyprenylphenol <=> 2-Polyprenyl-6-hydroxyphenol. Reaction R08768.
5) 2-Polyprenyl-6-hydroxyphenol <=> 2-Polyprenyl-6-methoxyphenol. Reaction R08769.
6) 2-Polyprenyl-6-methoxyphenol <=> 2-Methoxy-6-all-trans-polyprenyl-1,4-benzoquinol. Reaction R12658.
7) 2-Methoxy-6-all-trans-polyprenyl-1,4-benzoquinol <=> 5-Methoxy-2-methyl-3-(all-trans-polyprenyl)benzene-1,4-diol. S-Adenosyl-L-methionine + 2-Methoxy-6-all-trans-polyprenyl-1,4-benzoquinol <=> S-Adenosyl-L-homocysteine + 5-Methoxy-2-methyl-3-(all-trans-polyprenyl)benzene-1,4-diol (R09737, EC 2.1.1.201). Catalysed by demethylmenaquinone methyltransferase / 2-methoxy-6-polyprenyl-1,4-benzoquinol methylase: ubiE (NI40_021235).
8) 5-Methoxy-2-methyl-3-(all-trans-polyprenyl)benzene-1,4-diol <=> 3-Demethylubiquinol. 5-Methoxy-2-methyl-3-(all-trans-polyprenyl)benzene-1,4-diol + Reduced acceptor + Oxygen <=> 3-Demethylubiquinol + Acceptor + H2O (R12067, EC 1.14.99.60). Catalysed by 3-demethoxyubiquinol 3-hydroxylase: ubiF (NI40_005835).
9) 3-Demethylubiquinol <=> Ubiquinol. Reaction R12657.

Reaction sequence 6 (genes listed for only part of it):
1) D-Glyceraldehyde 3-phosphate + Pyruvate <=> 1-Deoxy-D-xylulose 5-phosphate. Pyruvate + D-Glyceraldehyde 3-phosphate <=> 1-Deoxy-D-xylulose 5-phosphate + CO2 (R05636, EC 2.2.1.7). Catalysed by 1-deoxy-D-xylulose-5-phosphate synthase: NI40_004575.
2) 1-Deoxy-D-xylulose 5-phosphate <=> 2-C-Methyl-D-erythritol 4-phosphate. Reaction R05688.
3) 2-C-Methyl-D-erythritol 4-phosphate <=> 4-(Cytidine 5'-diphospho)-2-C-methyl-D-erythritol. 2-C-Methyl-D-erythritol 4-phosphate + CTP <=> 4-(Cytidine 5'-diphospho)-2-C-methyl-D-erythritol + Diphosphate (R05633, EC 2.7.7.60). Catalysed by 2-C-methyl-D-erythritol 4-phosphate cytidylyltransferase: NI40_017615.
4) 4-(Cytidine 5'-diphospho)-2-C-methyl-D-erythritol <=> 2-Phospho-4-(cytidine 5'-diphospho)-2-C-methyl-D-erythritol. 4-(Cytidine 5'-diphospho)-2-C-methyl-D-erythritol + ATP <=> 2-Phospho-4-(cytidine 5'-diphospho)-2-C-methyl-D-erythritol + ADP (R05634, EC 2.7.1.148). Catalysed by 4-diphosphocytidyl-2-C-methyl-D-erythritol kinase: NI40_013045.
5) 2-Phospho-4-(cytidine 5'-diphospho)-2-C-methyl-D-erythritol <=> 2-C-Methyl-D-erythritol 2,4-cyclodiphosphate. 2-Phospho-4-(cytidine 5'-diphospho)-2-C-methyl-D-erythritol <=> 2-C-Methyl-D-erythritol 2,4-cyclodiphosphate + CMP (R05637, EC 4.6.1.12). Catalysed by 2-C-methyl-D-erythritol 2,4-cyclodiphosphate synthase: ispF (NI40_017610).
6) 2-C-Methyl-D-erythritol 2,4-cyclodiphosphate <=> 1-Hydroxy-2-methyl-2-butenyl 4-diphosphate. Reaction R08689 or R10859.
7) 1-Hydroxy-2-methyl-2-butenyl 4-diphosphate <=> Isopentenyl diphosphate. 1-Hydroxy-2-methyl-2-butenyl 4-diphosphate + 2 Reduced ferredoxin + 2 H+ <=> Isopentenyl diphosphate + 2 Oxidized ferredoxin + H2O (R05884, EC 1.17.7.4). Catalysed by 4-hydroxy-3-methylbut-2-en-1-yl diphosphate reductase: ispH (NI40_003280).
8) Isopentenyl diphosphate <=> Dimethylallyl diphosphate. Reaction R01123.

Reaction sequence 7:
1) L-Lysine <=> N6-Hydroxy-L-lysine. L-Lysine + Oxygen + NADPH + H+ <=> N6-Hydroxy-L-lysine + NADP+ + H2O (R00448, EC 1.14.13.59). Catalysed by lysine N6-hydroxylase: NI40_014285.
2) N6-Hydroxy-L-lysine <=> N6-Acetyl-N6-hydroxy-L-lysine. Acetyl-CoA + N6-Hydroxy-L-lysine <=> CoA + N6-Acetyl-N6-hydroxy-L-lysine (R03168, EC 2.3.1.102). Catalysed by acetyl CoA:N6-hydroxylysine acetyl transferase: NI40_014275.
3) N6-Acetyl-N6-hydroxy-L-lysine + Citrate <=> N2-Citryl-N6-acetyl-N6-hydroxy-L-lysine. Citrate + N6-Acetyl-N6-hydroxy-L-lysine + ATP <=> N2-Citryl-N6-acetyl-N6-hydroxy-L-lysine + AMP + Diphosphate (R10090, EC 6.3.2.38). Catalysed by N2-citryl-N6-acetyl-N6-hydroxylysine synthase: NI40_014270.
4) N2-Citryl-N6-acetyl-N6-hydroxy-L-lysine <=> Aerobactin. N2-Citryl-N6-acetyl-N6-hydroxy-L-lysine + N6-Acetyl-N6-hydroxy-L-lysine + ATP <=> Aerobactin + AMP + Diphosphate (R10091, EC 6.3.2.39). Catalysed by aerobactin synthase: NI40_014280.

Reaction sequence 8 (genes listed for only part of it):
1) Chorismate <=> Anthranilate. Chorismate + Ammonia <=> Anthranilate + Pyruvate + H2O (R00985, EC 4.1.3.27). Catalysed by anthranilate synthase component I: NI40_012685. Alternatively: Chorismate + L-Glutamine <=> Anthranilate + Pyruvate + L-Glutamate (R00986, EC 4.1.3.27). Catalysed by anthranilate synthase component I: NI40_012685.
2) Anthranilate <=> N-(5-Phospho-D-ribosyl)anthranilate. Reaction R01073.
3) N-(5-Phospho-D-ribosyl)anthranilate <=> 1-(2-Carboxyphenylamino)-1-deoxy-D-ribulose 5-phosphate. Reaction R03509.
4) 1-(2-Carboxyphenylamino)-1-deoxy-D-ribulose 5-phosphate <=> Indoleglycerol phosphate. Reaction R03508.
5) Indoleglycerol phosphate <=> L-Tryptophan. L-Serine + Indoleglycerol phosphate <=> L-Tryptophan + D-Glyceraldehyde 3-phosphate + H2O (R02722, EC 4.2.1.20). Catalysed by tryptophan synthase alpha chain: NI40_012705.

Reaction sequence 9:
1) Chorismate <=> Prephenate (R01715, EC 5.4.99.5). Catalysed by chorismate mutase / prephenate dehydratase: pheA (NI40_016830); chorismate mutase / prephenate dehydrogenase: tyrA (NI40_016840).
2) Prephenate <=> Phenylpyruvate. Prephenate <=> Phenylpyruvate + H2O + CO2 (R01373, EC 4.2.1.51). Catalysed by chorismate mutase / prephenate dehydratase: pheA.
3) Phenylpyruvate <=> L-Phenylalanine. L-Phenylalanine + 2-Oxoglutarate <=> Phenylpyruvate + L-Glutamate (R00694, EC 2.6.1.1, 2.6.1.57, 2.6.1.9). Catalysed by aspartate aminotransferase: NI40_007210; histidinol-phosphate aminotransferase: NI40_014465; aromatic-amino-acid transaminase: NI40_001475.

Reaction sequence 10 (genes listed for only part of it):
1) L-Valine <=> 3-Methyl-2-oxobutanoic acid. L-Valine + 2-Oxoglutarate <=> 3-Methyl-2-oxobutanoic acid + L-Glutamate (R01214, EC 2.6.1.42). Catalysed by branched-chain amino acid aminotransferase: NI40_021515.
2) 3-Methyl-2-oxobutanoic acid <=> 2-Dehydropantoate. 5,10-Methylenetetrahydrofolate + 3-Methyl-2-oxobutanoic acid + H2O <=> Tetrahydrofolate + 2-Dehydropantoate (R01226, EC 2.1.2.11). Catalysed by 3-methyl-2-oxobutanoate hydroxymethyltransferase: panB (NI40_003735).
3) 2-Dehydropantoate <=> (R)-Pantoate. Reaction R02472.
4) New starting compound: L-Aspartate <=> beta-Alanine. Reaction R00489.
5) (R)-Pantoate + beta-Alanine <=> Pantothenate. ATP + (R)-Pantoate + beta-Alanine <=> AMP + Diphosphate + Pantothenate (R02473, EC 6.3.2.1). Catalysed by pantoate--beta-alanine ligase: panC (NI40_003730).

Reaction sequence 11 (genes listed for only part of it):
1) D-Glucose 1-phosphate <=> ADP-glucose. ATP + D-Glucose 1-phosphate <=> Diphosphate + ADP-glucose (R00948, EC 2.7.7.27). Catalysed by glucose-1-phosphate adenylyltransferase: glgC (NI40_020745).
2) ADP-glucose <=> Amylose. ADP-glucose + Amylose <=> ADP + Amylose (R02421, EC 2.4.1.21). Catalysed by starch synthase: glgA (NI40_020740).
3) Amylose <=> Starch. Reaction R02110.
4) Starch <=> Maltodextrin. Starch + n H2O <=> (n+1) Maltodextrin (R11261, EC 3.2.1.68). Catalysed by isoamylase: NI40_011355.
5) Maltodextrin <=> 1-alpha-D-[(1->4)-alpha-D-Glucosyl](n-1)-alpha-D-glucopyranoside. Reaction R01824.
6) 1-alpha-D-[(1->4)-alpha-D-Glucosyl](n-1)-alpha-D-glucopyranoside <=> alpha,alpha-Trehalose. Reaction R11256.

Reaction sequence 12 (genes listed for only part of it):
1) 3-Methyl-2-oxobutanoic acid + Acetyl-CoA <=> alpha-Isopropylmalate. alpha-Isopropylmalate + CoA <=> Acetyl-CoA + 3-Methyl-2-oxobutanoic acid + H2O (R01213, EC 2.3.3.13). Catalysed by 2-isopropylmalate synthase: NI40_003445, NI40_017260.
2) alpha-Isopropylmalate <=> (2R,3S)-3-Isopropylmalate. alpha-Isopropylmalate <=> 2-Isopropylmaleate + H2O (R03968, EC 4.2.1.33). Catalysed by 3-isopropylmalate/(R)-2-methylmalate dehydratase large subunit: NI40_003435; 3-isopropylmalate/(R)-2-methylmalate dehydratase small subunit: leuD (NI40_003430). Then: (2R,3S)-3-Isopropylmalate <=> 2-Isopropylmaleate + H2O (R04001, EC 4.2.1.33). Catalysed by 3-isopropylmalate/(R)-2-methylmalate dehydratase large subunit: NI40_003435; 3-isopropylmalate/(R)-2-methylmalate dehydratase small subunit: leuD.
3) (2R,3S)-3-Isopropylmalate => 4-Methyl-2-oxopentanoate. Reaction R04426 then R01652.

Reaction sequence 13:
1) L-Serine <=> O-Acetyl-L-serine. L-Serine + Acetyl-CoA <=> O-Acetyl-L-serine + CoA (R00586, EC 2.3.1.30). Catalysed by serine O-acetyltransferase: cysE (NI40_000615).
2) O-Acetyl-L-serine + Hydrogen sulfide <=> L-Cysteine. O-Acetyl-L-serine + Hydrogen sulfide <=> L-Cysteine + Acetate (R00897, EC 2.5.1.47). Catalysed by cysteine synthase: NI40_004720.

Reaction sequence 14 (genes listed for only part of it):
1) L-Aspartate <=> 4-Phospho-L-aspartate. ATP + L-Aspartate <=> ADP + 4-Phospho-L-aspartate (R00480, EC 2.7.2.4). Catalysed by bifunctional aspartokinase / homoserine dehydrogenase 1: thrA (NI40_003185); bifunctional aspartokinase / homoserine dehydrogenase 2: metL (NI40_021665).
2) 4-Phospho-L-aspartate <=> L-Aspartate 4-semialdehyde. Reaction R02291.
3) L-Aspartate 4-semialdehyde <=> (2S,4S)-4-Hydroxy-2,3,4,5-tetrahydrodipicolinate. L-Aspartate 4-semialdehyde + Pyruvate <=> (2S,4S)-4-Hydroxy-2,3,4,5-tetrahydrodipicolinate + H2O (R10147, EC 4.3.3.7). Catalysed by 4-hydroxy-tetrahydrodipicolinate synthase: NI40_016220.
4) (2S,4S)-4-Hydroxy-2,3,4,5-tetrahydrodipicolinate <=> 2,3,4,5-Tetrahydrodipicolinate. Reaction R04198 or R04199.
5) 2,3,4,5-Tetrahydrodipicolinate <=> LL-2,6-Diaminoheptanedioate. Reaction R07613.
6) LL-2,6-Diaminoheptanedioate <=> meso-2,6-Diaminoheptanedioate (R02735, EC 5.1.1.7). Catalysed by diaminopimelate epimerase: dapF (NI40_021340).
7) meso-2,6-Diaminoheptanedioate <=> L-Lysine. meso-2,6-Diaminoheptanedioate <=> L-Lysine + CO2 (R00451, EC 4.1.1.20). Catalysed by diaminopimelate decarboxylase: NI40_017965.

Reaction sequence 15 (genes listed for only part of it):
1) L-Aspartate <=> 4-Phospho-L-aspartate. Reaction R00480 (thrA, metL), as in step 1 of reaction sequence 14.
2) 4-Phospho-L-aspartate <=> L-Aspartate 4-semialdehyde. Reaction R02291.
3) L-Aspartate 4-semialdehyde <=> L-Homoserine. L-Homoserine + NAD+ <=> L-Aspartate 4-semialdehyde + NADH + H+ (R01773, EC 1.1.1.3). Catalysed by bifunctional aspartokinase / homoserine dehydrogenase 1: thrA; bifunctional aspartokinase / homoserine dehydrogenase 2: metL. Alternatively: L-Homoserine + NADP+ <=> L-Aspartate 4-semialdehyde + NADPH + H+ (R01775, EC 1.1.1.3). Catalysed by bifunctional aspartokinase / homoserine dehydrogenase 1: thrA; bifunctional aspartokinase / homoserine dehydrogenase 2: metL.
4) L-Homoserine <=> O-Phospho-L-homoserine. Reaction R01771.
5) O-Phospho-L-homoserine <=> L-Threonine. O-Phospho-L-homoserine + H2O <=> L-Threonine + Orthophosphate (R01466, EC 4.2.3.1). Catalysed by threonine synthase: NI40_003195.

Reaction sequence 16 (genes listed for only part of it):
1) Dimethylallyl diphosphate + Isopentenyl diphosphate <=> Geranyl diphosphate. Dimethylallyl diphosphate + Isopentenyl diphosphate <=> Diphosphate + Geranyl diphosphate (R01658, EC 2.5.1.1). Catalysed by farnesyl diphosphate synthase: NI40_004580.
2) Geranyl diphosphate + Isopentenyl diphosphate <=> trans,trans-Farnesyl diphosphate. Geranyl diphosphate + Isopentenyl diphosphate <=> Diphosphate + trans,trans-Farnesyl diphosphate (R02003, EC 2.5.1.10). Catalysed by farnesyl diphosphate synthase: NI40_004580.
3) trans,trans-Farnesyl diphosphate + Isopentenyl diphosphate <=> Geranylgeranyl diphosphate. Reaction R02061.

Further reactions:
* 3-Oxo-OPC8-CoA <=> OPC6-CoA. OPC6-CoA + Acetyl-CoA <=> CoA + 3-Oxo-OPC8-CoA (R07891, EC 2.3.1.16). Catalysed by acetyl-CoA acyltransferase: fadI (NI40_015840), fadA (NI40_021185).
* 3-Oxo-OPC6-CoA <=> OPC4-CoA. OPC4-CoA + Acetyl-CoA <=> CoA + 3-Oxo-OPC6-CoA (R07895, EC 2.3.1.16). Catalysed by acetyl-CoA acyltransferase: fadI, fadA.
* 3-Oxo-OPC4-CoA <=> (+)-7-Isojasmonic acid CoA. (+)-7-Isojasmonic acid CoA + Acetyl-CoA <=> CoA + 3-Oxo-OPC4-CoA (R07899, EC 2.3.1.16). Catalysed by acetyl-CoA acyltransferase: fadI, fadA.
* Acetyl-CoA <=> Acetoacetyl-CoA. 2 Acetyl-CoA <=> CoA + Acetoacetyl-CoA (R00238, EC 2.3.1.16, 2.3.1.9). Catalysed by acetyl-CoA C-acetyltransferase: NI40_009335, NI40_018000; acetyl-CoA acyltransferase: fadI, fadA.
* Isochorismate <=> 2-Succinyl-5-enolpyruvyl-6-hydroxy-3-cyclohexene-1-carboxylate. Isochorismate + 2-Oxoglutarate <=> 2-Succinyl-5-enolpyruvyl-6-hydroxy-3-cyclohexene-1-carboxylate + CO2 (R08165, EC 2.2.1.9). Catalysed by 2-succinyl-5-enolpyruvyl-6-hydroxy-3-cyclohexene-1-carboxylate synthase: NI40_015495.
* 2-Succinylbenzoyl-CoA <=> 1,4-Dihydroxy-2-naphthoyl-CoA. 2-Succinylbenzoyl-CoA <=> 1,4-Dihydroxy-2-naphthoyl-CoA + H2O (R07263, EC 4.1.3.36). Catalysed by naphthoate synthase: NI40_015485.
* 1,4-Dihydroxy-2-naphthoyl-CoA <=> 1,4-Dihydroxy-2-naphthoate. 1,4-Dihydroxy-2-naphthoyl-CoA + H2O <=> 1,4-Dihydroxy-2-naphthoate + CoA (R07262, EC 3.1.2.28). Catalysed by 1,4-dihydroxy-2-naphthoyl-CoA hydrolase: NI40_009420.
* Pyruvate <=> (S)-2-Acetolactate. (S)-2-Acetolactate + CO2 <=> 2 Pyruvate (R00226, EC 2.2.1.6). Catalysed by acetolactate synthase I/III small subunit: NI40_000140, ilvH (NI40_003460); acetolactate synthase II small subunit: ilvM (NI40_021520).
* 2-Oxobutanoate <=> (S)-2-Aceto-2-hydroxybutanoate. Pyruvate + 2-Oxobutanoate <=> (S)-2-Aceto-2-hydroxybutanoate + CO2 (R08648, EC 2.2.1.6). Catalysed by acetolactate synthase I/III small subunit: NI40_000140, ilvH; acetolactate synthase II small subunit: ilvM.
* (S)-3-Methyl-2-oxopentanoic acid <=> L-Isoleucine. L-Isoleucine + 2-Oxoglutarate <=> (S)-3-Methyl-2-oxopentanoic acid + L-Glutamate (R02199, EC 2.6.1.42). Catalysed by branched-chain amino acid aminotransferase: NI40_021515.
* 2-Phosphoglycolate <=> Glycolate. 2-Phosphoglycolate + H2O <=> Glycolate + Orthophosphate (R01334, EC 3.1.3.18). Catalysed by phosphoglycolate phosphatase: NI40_020550.
* Hydrogen peroxide <=> Oxygen. 2 Hydrogen peroxide <=> Oxygen + 2 H2O (R00009, EC 1.11.1.6). Catalysed by catalase: NI40_004270, katE (NI40_009210).
* Glycine <=> L-Serine. 5,10-Methylenetetrahydrofolate + Glycine + H2O <=> Tetrahydrofolate + L-Serine (R00945, EC 2.1.2.1). Catalysed by glycine hydroxymethyltransferase: NI40_016595.
* Hydroxypyruvate <=> D-Glycerate. D-Glycerate + NAD+ <=> Hydroxypyruvate + NADH + H+ (R01388, EC 1.1.1.81). Catalysed by glyoxylate/hydroxypyruvate/2-ketogluconate reductase: NI40_000820; glyoxylate/hydroxypyruvate reductase: ghrA (NI40_007760).
* Hydroxypyruvate <=> D-Glycerate. D-Glycerate + NADP+ <=> Hydroxypyruvate + NADPH + H+ (R01392, EC 1.1.1.79, 1.1.1.81). Catalysed by glyoxylate/hydroxypyruvate/2-ketogluconate reductase: NI40_000820; glyoxylate/hydroxypyruvate reductase: ghrA.
* Glycine <=> Ammonia. Glycine + Tetrahydrofolate + NAD+ <=> 5,10-Methylenetetrahydrofolate + Ammonia + CO2 + NADH + H+ (R01221, EC 1.4.1.27). Catalysed by glycine cleavage system P protein (glycine dehydrogenase): NI40_018185; dihydrolipoyl dehydrogenase: NI40_003645; glycine cleavage system T protein (aminomethyltransferase): gcvT (NI40_018195); glycine cleavage system H protein: NI40_018190.
* Demethylmenaquinol <=> Menaquinol. Demethylmenaquinol + S-Adenosyl-L-methionine <=> Menaquinol + S-Adenosyl-L-homocysteine (R09736, EC 2.1.1.163). Catalysed by demethylmenaquinone methyltransferase / 2-methoxy-6-polyprenyl-1,4-benzoquinol methylase: ubiE.
* 3,4-Dihydroxy-L-phenylalanine <=> 4,5-seco-Dopa. 3,4-Dihydroxy-L-phenylalanine + Oxygen <=> 4,5-seco-Dopa (R08836, EC 1.13.11.-). Catalysed by 4,5-DOPA dioxygenase extradiol: NI40_018950.
* D-Fructose 6-phosphate <=> D-Mannose 6-phosphate. D-Mannose 6-phosphate <=> D-Fructose 6-phosphate (R00772, EC 5.3.1.8). Catalysed by mannose-6-phosphate isomerase: NI40_009810.
* D-Mannose 6-phosphate <=> D-Mannose 1-phosphate (R01818, EC 5.4.2.8). Catalysed by phosphomannomutase: NI40_014515.
* D-Mannose 1-phosphate <=> GDP-mannose. GTP + D-Mannose 1-phosphate <=> Diphosphate + GDP-mannose (R00885, EC 2.7.7.13). Catalysed by mannose-1-phosphate guanylyltransferase: cpsB (NI40_014520), cpsB (NI40_014615).
* Indoleglycerol phosphate <=> Indole. Indoleglycerol phosphate <=> Indole + D-Glyceraldehyde 3-phosphate (R02340, EC 4.2.1.20). Catalysed by tryptophan synthase alpha chain: NI40_012705.
* Phosphoenolpyruvate + D-Erythrose 4-phosphate <=> 2-Dehydro-3-deoxy-D-arabino-heptonate 7-phosphate. Phosphoenolpyruvate + D-Erythrose 4-phosphate + H2O <=> 2-Dehydro-3-deoxy-D-arabino-heptonate 7-phosphate + Orthophosphate (R01826, EC 2.5.1.54). Catalysed by 3-deoxy-7-phosphoheptulonate synthase: NI40_006165, NI40_009385, NI40_016845.
* 2-Dehydro-3-deoxy-D-arabino-heptonate 7-phosphate <=> 3-Dehydroquinate. 2-Dehydro-3-deoxy-D-arabino-heptonate 7-phosphate <=> 3-Dehydroquinate + Orthophosphate (R03083, EC 4.2.3.4). Catalysed by 3-dehydroquinate synthase: aroB (NI40_020570).
* Ammonia <=> L-Glutamine. ATP + L-Glutamate + Ammonia <=> ADP + Orthophosphate + L-Glutamine (R00253, EC 6.3.1.2). Catalysed by glutamine synthetase: glnA (NI40_021980).
* L-Glutamine <=> Carbamoyl phosphate. 2 ATP + L-Glutamine + HCO3- + H2O <=> 2 ADP + Orthophosphate + L-Glutamate + Carbamoyl phosphate (R00575, EC 6.3.5.5). Catalysed by carbamoyl-phosphate synthase large subunit: carB (NI40_003295).
* dTDP-4-oxo-6-deoxy-D-glucose <=> dTDP-4-dehydro-beta-L-rhamnose (R06514, EC 5.1.3.13). Catalysed by dTDP-4-dehydrorhamnose 3,5-epimerase: NI40_014555.
* Prephenate <=> L-Arogenate. Oxaloacetate + L-Arogenate <=> L-Aspartate + Prephenate (R01731, EC 2.6.1.57). Catalysed by aromatic-amino-acid transaminase: NI40_001475.
* L-Arogenate <=> L-Phenylalanine. L-Arogenate <=> L-Phenylalanine + H2O + CO2 (R00691, EC 4.2.1.51). Catalysed by chorismate mutase / prephenate dehydratase: pheA.

Name of this pathway: Biosynthesis of secondary metabolites - Enterobacter sp. E20
KEGG pathway enx01110
Class: Pathway map
